AGORA 1.03 Yersinia pseudotuberculosis YPIII: Heme synthesis
Organism: Yersinia pseudotuberculosis YPIII
9 reactions and 8 genes.

- Fe2+ + Protoporphyrin -> 2 proton + Protoheme in the cytosol. Ferrochelatase, Cytosol, encoded by g.1842.peg.2043.
- Farnesyl diphosphate + Water + Protoheme -> Heme O + Diphosphate in the cytosol. Heme O synthase (EC 2.5.1.-), encoded by g.1842.peg.2496.
- L-Glutamate 1-semialdehyde <-> 5-Amino-4-oxopentanoate in the cytosol. glutamate-1-semialdehyde aminotransferase (EC 5.4.3.8), encoded by g.1842.peg.3578.
- 2 5-Amino-4-oxopentanoate -> 2 Water + proton + Porphobilinogen in the cytosol. Porphobilinogen Synthase (EC 4.2.1.24), encoded by g.1842.peg.3422.
- Water + 4 Porphobilinogen -> Hydroxymethylbilane + 4 Ammonium in the cytosol. Hydroxymethylbilane Synthase (EC 2.5.1.61, 4.3.1.8), encoded by g.1842.peg.3904.
- Hydroxymethylbilane -> Water + Uroporphyrinogen III in the cytosol. Uroporphyrinogen-Iii Synthase (EC 4.2.1.75), encoded by g.1842.peg.3519.
- 4 proton + Uroporphyrinogen III -> 4 carbon dioxide + Coproporphyrinogen III in the cytosol. Uroporphyrinogen Decarboxylase (Uroporphyrinogen Iii) (EC 4.1.1.37), encoded by g.1842.peg.2884.
- Coproporphyrinogen III + 2 proton + O2 -> 2 carbon dioxide + 2 Water + Protoporphyrinogen IX in the cytosol. Coproporphyrinogen Oxidase (O2 Required) (EC 1.3.3.3), encoded by g.1842.peg.661.
- UroporphyrinogenI + 4 proton -> 4 carbon dioxide + Coproporphyrinogen I in the cytosol. uroporphyrinogen decarboxylase (uroporphyrinogen I), encoded by g.1842.peg.2884.